Porphyrin and chlorophyll metabolism in Kribbella flavida (strain DSM 17836 / JCM 10339 / NBRC 14399)
Subsystem of Path2Models BMID000000140666, a genome-scale metabolic model of Kribbella flavida (strain DSM 17836 / JCM 10339 / NBRC 14399). It holds 62 reactions and 61 genes.
The model assigns no subsystems; reactions are grouped by the KEGG pathway of their KEGG reaction, so a group may be only a fragment of its pathway. Arrows are two-way because the pipeline did not curate directions.

- H2O + heme b + Farnesyl diphosphate <-> diphosphate(3-) + ferroheme o in the intracellular. protoheme IX farnesyltransferase (EC 2.5.1.-), encoded by Kfla_3273 or MetaCyc_GI0F_3303_MONOMER. KEGG R07411.
- ferroheme o <-> heme a in the intracellular. R07412, encoded by Kfla_3274. KEGG R07412.
- H(+) + diphosphate(3-) + chlorophyll a <-> H(+) + chlorophyllide a + Phytyl diphosphate in the intracellular. chlorophyllide-a:phytyl-diphosphate phytyltransferase (EC 2.5.1.62, 3.1.1.14), encoded by Kfla_6958. KEGG R06284.
- H2O + chlorophyll a <-> H(+) + phytol + chlorophyllide a in the intracellular. chlorophyll chlorophyllidohydrolase (EC 3.1.1.14), encoded by Kfla_6958. KEGG R05618.
- H(+) + phytol + chlorophyllide b <-> chlorophyll b + H2O in the intracellular. chlorophyll chlorophyllidohydrolase (EC 3.1.1.14), encoded by Kfla_6958. KEGG R09068.
- H(+) + chlorophyll b + diphosphate(3-) <-> H(+) + Phytyl diphosphate + chlorophyllide b in the intracellular. chlorophyllide-b:phytyl-diphosphate phytyltransferase (EC 2.5.1.-, 2.5.1.62), encoded by Kfla_6958. KEGG R09067.
- reduced ferredoxin + 2 ATP + chlorophyllide a <-> oxidized ferredoxin + 2 ADP + 2 phosphate + monovinyl protochlorophyllide a in the intracellular. ATP-dependent ferredoxin:protochlorophyllide-a 7,8-oxidoreductase (EC 1.3.7.7), no gene assigned. KEGG R06282.
- H(+) + NADPH + monovinyl protochlorophyllide a <-> NADP(+) + chlorophyllide a in the intracellular. Chlorophyllide-a:NADP+ 7,8-oxidoreductase (EC 1.3.1.33), no gene assigned. KEGG R03845.
- H(+) + NADPH + L-glutamyl-tRNA(Glu) <-> (S)-4-amino-5-oxopentanoic acid zwitterion + NADP(+) + tRNA(Glu) in the intracellular. L-glutamate-semialdehyde: NADP+ oxidoreductase(L-glutamyl-tRNA(Glu)-forming) (EC 1.2.1.70), encoded by Kfla_6376 or MetaCyc_GI0F_6433_MONOMER. KEGG R04109.
- 5-aminolevulinate <-> (S)-4-amino-5-oxopentanoic acid zwitterion in the intracellular. (S)-4-Amino-5-oxopentanoate 4,5-aminomutase (EC 5.4.3.8), encoded by Kfla_6330 or MetaCyc_GI0F_6387_MONOMER. KEGG R02272.
- H(+) + cobalt-precorrin-6A + NADPH <-> NADP(+) + cobalt-dihydro-precorrin 6 in the intracellular. R05812 (EC 1.3.1.54), encoded by Kfla_5148. KEGG R05812.
- H(+) + H(+) + precorrin-6A + NADPH <-> NADP(+) + precorrin-6B in the intracellular. precorrin-6Y:NADP+ oxidoreductase (EC 1.3.1.54), encoded by Kfla_5148. KEGG R05150.
- 3 H(+) + H(+) + Geranylgeranyl diphosphate + 3 NADPH + Bacteriochlorophyllide a <-> diphosphate(3-) + bacteriochlorophyll a + 3 NADP(+) in the intracellular. R09058, encoded by Kfla_6958. KEGG R09058.
- 3 H(+) + Bacteriochlorophyllide b + Geranylgeranyl diphosphate + 3 NADPH <-> diphosphate(3-) + 3 NADP(+) + Bacterio-chlorophyll b in the intracellular. R09057, encoded by Kfla_6958. KEGG R09057.
- H2O + NADP(+) + 131-hydroxy-magnesium-protoporphyrin IX 13-monomethyl ester <-> H(+) + dioxygen + NADPH + magnesium-protoporphyrin IX 13-monomethyl ester in the intracellular. magnesium-protoporphyrin-IX 13-monomethyl ester,NADPH:oxygen oxidoreductase (hydroxylating) (EC 1.14.13.81), no gene assigned. KEGG R06265.
- S-adenosyl-L-homocysteine + magnesium-protoporphyrin IX 13-monomethyl ester <-> S-adenosyl-L-methionine + Mg-protoporphyrin in the intracellular. S-adenosyl-L-methionine:magnesium-protoporphyrin-IX O-methyltransferase (EC 2.1.1.11), no gene assigned. KEGG R04237.
- 2 CO(2) + 2 5'-deoxyadenosine + protoporphyrinogen(2-) + 2 L-methionine zwitterion <-> 2 S-adenosyl-L-methionine + coproporphyrinogen III(4-) in the intracellular. coproporphyrinogen-III:S-adenosyl-L-methionine oxidoreductase(decarboxylating) (EC 1.3.99.22), encoded by Kfla_2402 or Kfla_6318 or MetaCyc_GI0F_2426_MONOMER. KEGG R06895.
- H(+) + 2 S-adenosyl-L-homocysteine + dihydrosirohydrochlorin <-> 2 S-adenosyl-L-methionine + uroporphyrinogen III(8-) in the intracellular. S-adenosyl-L-methionine:uroporphyrin-III C-methyltransferase (EC 2.1.1.107), encoded by Kfla_3675 or Kfla_6374. KEGG R03194.
- H(+) + S-adenosyl-L-homocysteine + cobalt-factor III <-> S-adenosyl-L-methionine + cobalt-sirohydrochlorin in the intracellular. S-adenosyl-L-methionine:cobalt-factor-II C20-methyltransferase (EC 2.1.1.151), encoded by Kfla_5084. KEGG R05808.
- S-adenosyl-L-homocysteine + cobalt-precorrin 4 <-> S-adenosyl-L-methionine + cobalt-precorrin 3 in the intracellular. R05809 (EC 2.1.1.131), encoded by Kfla_5084. KEGG R05809.
- H(+) + S-adenosyl-L-homocysteine + cobalt-precorrin 5 <-> S-adenosyl-L-methionine + cobalt-precorrin 4 in the intracellular. cobalt-precorrin-4 methyltransferase (EC 2.1.1.133), encoded by Kfla_5149. KEGG R05810.
- H(+) + precorrin-3A(7-) + S-adenosyl-L-homocysteine <-> S-adenosyl-L-methionine + dihydrosirohydrochlorin in the intracellular. S-adenosyl-L-methionine:precorrin-4 C20-methyltransferase (EC 2.1.1.130), encoded by Kfla_5084. KEGG R03948.
- 2 H(+) + precorrin-4(8-) + S-adenosyl-L-homocysteine <-> precorrin-3B(7-) + S-adenosyl-L-methionine in the intracellular. S-adenosyl-L-methionine:precorrin-3B C17-methyltransferase (EC 2.1.1.131), encoded by Kfla_5084. KEGG R05180.
- H(+) + precorrin-5(8-) + S-adenosyl-L-homocysteine <-> precorrin-4(8-) + S-adenosyl-L-methionine in the intracellular. S-adenosyl-L-methionine:precorrin-4 C11 methyltransferase (EC 2.1.1.133), encoded by Kfla_5149 or MetaCyc_GI0F_5193_MONOMER. KEGG R05181.
- 2 H(+) + precorrin-6A + S-adenosyl-L-homocysteine + acetate <-> precorrin-5(8-) + S-adenosyl-L-methionine + H2O in the intracellular. R05219 (EC 2.1.1.152), encoded by Kfla_5080. KEGG R05219.
- 2 H(+) + CO(2) + precorrin-8X(7-) + 2 S-adenosyl-L-homocysteine <-> 2 S-adenosyl-L-methionine + precorrin-6B in the intracellular. S-Adenosyl-L-methionine:1-precorrin-6Y C5,15-methyltransferase (C-12-decarboxylating) (EC 2.1.1.132), encoded by Kfla_5150 or MetaCyc_GI0F_5194_MONOMER. KEGG R05149.
- H(+) + NADH(2-) + precorrin-3A(7-) + dioxygen <-> precorrin-3B(7-) + H2O + NAD(+) in the intracellular. precorrin-3A,NADH:oxygen oxidoreductase (20-hydroxylating) (EC 1.14.13.83), encoded by Kfla_5082. KEGG R05217.
- H(+) + NADH(2-) + sirohydrochlorin <-> NAD(+) + dihydrosirohydrochlorin in the intracellular. S-Adenosyl-L-methionine:uroporphyrin-III C-methyltransferase (EC 1.3.1.76, 2.1.1.107), encoded by Kfla_3675. KEGG R03947.
- 4 H(+) + uroporphyrinogen III(8-) <-> 4 CO(2) + coproporphyrinogen III(4-) in the intracellular. Uroporphyrinogen-III carboxy-lyase (EC 4.1.1.37), encoded by Kfla_3729 or MetaCyc_GI0F_3766_MONOMER. KEGG R03197.
- 2 H(+) + dioxygen + coproporphyrinogen III(4-) <-> 2 CO(2) + 2 H2O + protoporphyrinogen(2-) in the intracellular. Coproporphyrinogen:oxygen oxidoreductase(decarboxylating) (EC 1.3.3.3), encoded by Kfla_6318 or Kfla_2402 or MetaCyc_GI0F_6375_MONOMER. KEGG R03220.
- 4 H(+) + uroporphyrinogen I <-> 4 CO(2) + coproporphyrinogen I in the intracellular. Uroporphyrinogen I carboxy-lyase (EC 4.1.1.37), encoded by Kfla_3729 or MetaCyc_GI0F_3766_MONOMER. KEGG R04972.
- 3 hydrogen peroxide + Protoporphyrin <-> protoporphyrinogen(2-) + 3 dioxygen in the intracellular. protoporphyrinogen-IX:oxygen oxidoreductase (EC 1.3.3.4), encoded by Kfla_3728 or MetaCyc_GI0F_3765_MONOMER. KEGG R03222.
- 2 H2O + 2 biliverdin(2-) <-> dioxygen + 2 bilirubin(2-) in the intracellular. Bilirubin:oxygen oxidoreductase (EC 1.3.3.5), encoded by MetaCyc_GI0F_6012_MONOMER. KEGG R02394.
- 2 H2O + NADP(+) + 131-oxo-magnesium-protoporphyrin IX 13-monomethyl ester <-> H(+) + dioxygen + NADPH + 131-hydroxy-magnesium-protoporphyrin IX 13-monomethyl ester in the intracellular. magnesium-protoporphyrin-IX 13-monomethyl ester,NADPH:oxygen oxidoreductase (hydroxylating) (EC 1.14.13.81), no gene assigned. KEGG R06266.
- 2 H2O + NADP(+) + divinyl protochlorophyllide a <-> H(+) + dioxygen + NADPH + 131-oxo-magnesium-protoporphyrin IX 13-monomethyl ester in the intracellular. magnesium-protoporphyrin-IX 13-monomethyl ester,NADPH:oxygen oxidoreductase (hydroxylating) (EC 1.14.13.81), no gene assigned. KEGG R06267.
- Protoporphyrin + 3 Menaquinol <-> protoporphyrinogen(2-) + 3 Menaquinone in the intracellular. protoporphyrinogen IX:menaquinone oxidoreductase (EC 1.3.5.3), encoded by Kfla_3728. KEGG R09489.
- H2O + uroporphyrinogen III(8-) <-> preuroporphyrinogen(8-) in the intracellular. Hydroxymethylbilane hydro-lyase(cyclizing) (EC 4.2.1.75), encoded by Kfla_1414 or Kfla_6374. KEGG R03165.
- H2O + 4 porphobilinogen(1-) <-> 4 NH4(+) + preuroporphyrinogen(8-) in the intracellular. porphobilinogen:(4-[2-carboxyethyl]-3-[carboxymethyl]pyrrol-2-yl)methyltransferase (hydrolysing) (EC 2.5.1.61, 4.2.1.24, 4.3.1.8), encoded by Kfla_6375. KEGG R00084.
- H2O + ATP + Mg(2+) + Protoporphyrin <-> 3 H(+) + ADP + phosphate + Mg-protoporphyrin in the intracellular. Magnesium-protoporphyrin IX chelatase (EC 6.6.1.1), encoded by Kfla_2492 or Kfla_3125 or MetaCyc_GI0F_4792_MONOMER. KEGG R03877.
- H(+) + NADPH + divinyl protochlorophyllide a <-> NADP(+) + monovinyl protochlorophyllide a in the intracellular. chlorophyllide-a:NADP+ oxidoreductase (EC 1.3.1.33, 1.3.1.75), no gene assigned. KEGG R06896.
- ATP + L-glutamate + tRNA(Glu) <-> diphosphate(3-) + AMP + L-glutamyl-tRNA(Glu) in the intracellular. L-glutamate:tRNA(Glu) ligase (AMP-forming) (EC 6.1.1.17, 6.1.1.24), encoded by Kfla_4862 or MetaCyc_GI0F_4905_MONOMER. KEGG R05578.
- H(+) + GTP + adenosylcobinamide phosphate(1-) <-> diphosphate(3-) + adenosylcobinamide-GDP in the intracellular. R05222 (EC 2.7.7.62), encoded by Kfla_2707 or MetaCyc_GI0F_2735_MONOMER. KEGG R05222.
- H(+) + GMP(3-) + adenosylcobalamin <-> adenosylcobinamide-GDP + alpha-ribazole in the intracellular. R05223 (EC 2.7.8.26), encoded by Kfla_2706 or MetaCyc_GI0F_2734_MONOMER. KEGG R05223.
- alpha-ribazole + phosphate <-> alpha-ribazole 5'-phosphate(2-) + H2O in the intracellular. R04594 (EC 3.1.3.73), no gene assigned. KEGG R04594.
- H(+) + alpha-ribazole 5'-phosphate(2-) + nicotinate <-> 5,6-dimethylbenzimidazole + nicotinate beta-D-ribonucleotide in the intracellular. Nicotinate-nucleotide:dimethylbenzimidazole phospho-D-ribosyltransferase (EC 2.4.2.21), encoded by Kfla_3676 or MetaCyc_GI0F_3713_MONOMER. KEGG R04148.
- 2 H(+) + heme b <-> Fe(2+) + Protoporphyrin in the intracellular. protoheme ferro-lyase (protoporphyrin-forming) (EC 4.99.1.1), encoded by Kfla_3772 or MetaCyc_GI0F_3809_MONOMER. KEGG R00310.
- H(+) + 2 H(+) + siroheme <-> Fe(2+) + sirohydrochlorin in the intracellular. S-Adenosyl-L-methionine:uroporphyrin-III C-methyltransferase (EC 4.99.1.4), encoded by Kfla_3675. KEGG R02864.
- H(+) + 2 H2O + porphobilinogen(1-) <-> 2 5-aminolevulinate in the intracellular. 5-aminolevulinate hydro-lyase (adding 5-aminolevulinate and cyclizing; porphobilinogen-forming) (EC 4.2.1.24), encoded by Kfla_6373 or MetaCyc_GI0F_6430_MONOMER. KEGG R00036.
- H(+) + precorrin-8X(7-) <-> hydrogenobyrinate in the intracellular. Precorrin 8X 11,12-methylmutase (EC 5.4.1.2), encoded by Kfla_5083 or MetaCyc_GI0F_5127_MONOMER. KEGG R05177.
- 2 H2O + 2 ATP + 2 L-glutamine zwitterion + hydrogenobyrinate <-> 2 H(+) + 2 ADP + 2 L-glutamate + 2 phosphate + hydrogenobyrinate a,c-diamide in the intracellular. R05224 (EC 6.3.5.9), encoded by Kfla_3127 or MetaCyc_GI0F_95_MONOMER or MetaCyc_GI0F_3156_MONOMER or MetaCyc_GI0F_5160_MONOMER or MetaCyc_GI0F_5410_MONOMER or MetaCyc_GI0F_7144_MONOMER. KEGG R05224.
- 2 H(+) + 2 ADP + 2 L-glutamate + 2 phosphate + cob(II)yrinic acid a,c diamide(4-) <-> cob(II)yrinate(6-) + 2 H2O + 2 ATP + 2 L-glutamine zwitterion in the intracellular. cobyrinate:L-glutamine amido-ligase (ADP-forming) (EC 6.3.5.11), encoded by Kfla_3127. KEGG R05815.
- cob(II)yrinate(6-) <-> cobalt-precorrin-8X in the intracellular. R05814 (EC 5.4.1.2), encoded by Kfla_5083. KEGG R05814.
- 4 H(+) + 4 ADP + adenosylcobyrate + 4 L-glutamate + 4 phosphate <-> adenosylcob(III)yrinate a,c-diamide + 4 H2O + 4 ATP + 4 L-glutamine zwitterion in the intracellular. R05225 (EC 6.3.5.10), encoded by Kfla_3691 or MetaCyc_GI0F_3728_MONOMER. KEGG R05225.
- H(+) + ATP + Cob(I)yrinate a,c diamide <-> adenosylcob(III)yrinate a,c-diamide + triphosphate(4-) in the intracellular. ATP:cob(I)yrinic acid-a,c-diamide Cobeta-adenosyltransferase (EC 2.5.1.17), encoded by Kfla_3126. KEGG R05220.
- H(+) + cob(I)inamide + ATP <-> triphosphate(4-) + adenosylcobinamide in the intracellular. ATP:cobinamide Cobeta-adenosyltransferase (EC 2.5.1.17), encoded by Kfla_3126 or MetaCyc_GI0F_5083_MONOMER or MetaCyc_GI0F_3155_MONOMER. KEGG R07268.
- H(+) + ADP + adenosylcobinamide phosphate(1-) <-> ATP + adenosylcobinamide in the intracellular. R05221 (EC 2.7.1.156), encoded by Kfla_2707. KEGG R05221.
- H(+) + GTP + adenosylcobinamide <-> H(+) + GDP(2-) + adenosylcobinamide phosphate(1-) in the intracellular. R06558 (EC 2.7.1.156), encoded by Kfla_2707. KEGG R06558.
- H(+) + ADP + adenosylcobinamide phosphate(1-) + phosphate <-> (R)-1-ammoniopropan-2-yl phosphate(1-) + ATP + adenosylcobyrate in the intracellular. adenosylcobyric acid:(R)-1-aminopropan-2-yl phosphate ligase (EC 6.3.1.10), encoded by Kfla_3118 or MetaCyc_GI0F_3147_MONOMER. KEGG R06529.
- H(+) + adenosylcobinamide + ADP + phosphate <-> (2R)-2-hydroxypropylammonium + ATP + adenosylcobyrate in the intracellular. adenosylcobyric acid:(R)-1-aminopropan-2-ol ligase (ADP-forming) (EC 6.3.1.10), encoded by Kfla_3118. KEGG R07302.
- H2O + adenosylcobinamide <-> (2R)-2-hydroxypropylammonium + adenosylcobyrate in the intracellular. adenosylcobinamide amidohydrolase (EC 3.5.1.90), encoded by Kfla_3118. KEGG R05226.
- H(+) + ATP + cob(I)alamin <-> triphosphate(4-) + adenosylcobalamin in the intracellular. ATP:cob(I)alamin Co-beta-adenosyltransferase (EC 2.5.1.17), encoded by MetaCyc_GI0F_5083_MONOMER or MetaCyc_GI0F_3155_MONOMER. KEGG R01492.
- H2O + ATP + Co(2+) + hydrogenobyrinate a,c-diamide <-> 3 H(+) + ADP + phosphate + cob(II)yrinic acid a,c diamide(4-) in the intracellular. hydrogenobyrinic-acid-a,c-diamide:cobalt cobalt-ligase (ADP-forming) (EC 6.6.1.2), encoded by Kfla_3121 or MetaCyc_GI0F_3150_MONOMER. KEGG R05227.